One subsystem of EMBL GEMs Flaviflexus massiliensis SIT4, a genome-scale metabolic model of Flaviflexus massiliensis SIT4: 5 reactions.
The model file names no subsystems; reactions are grouped by the subsystem or pathway that their identifiers have in BiGG, VMH, KEGG or MetaCyc, so a group may be only a fragment of its pathway.

1. Fatty acid synthase  n C120, EC 2.3.1.85
   Decanoate (n-C10:0) + 3 H+ + Malonyl-CoA + 2 NADPH -> CO2 + CoA + Dodecanoate (n-C12:0) + H2O + 2 NADP+  (cytosol)

2. PLCD
   H2O + Phosphatidyl 1D myo inositol -> 1,2-Diacyl-sn-glycerol (dihexadecanoyl, n-C16:0) + H+ + 1D-myo-Inositol 1-phosphate  (cytosol)

3. PLIPA1E160, EC 3.1.1.32
   H2O + Phosphatidylethanolamine (dihexadecanoyl, n-C16:0) -> 2-Acyl-sn-glycero-3-phosphoethanolamine (n-C16:0) + H+ + Hexadecanoate (n-C16:0)  (cytosol)

4. PLIPA1E180, EC 3.1.1.32
   H2O + Phosphatidylethanolamine (dioctadecanoyl, n-C18:0) -> 2-Acyl-sn-glycero-3-phosphoethanolamine (n-C18:0) + H+ + Octadecanoate (n-C18:0)  (cytosol)

5. FAS200
   3 H+ + Malonyl-CoA + 2 NADPH + Octadecanoate (n-C18:0) -> CO2 + CoA + H2O + 2 NADP+ + Arachidic acid  (cytosol)

Subsystem: Fatty Acid Metabolism